# Mycolic acid biosynthesis - Streptococcus salivarius HSISS4
KEGG pathway ssah00074
Organism: Streptococcus salivarius HSISS4 (Prokaryotes > Bacteria > Bacilli > Streptococcus)
Genes are placed on KEGG's reference pathway by orthology. The organism may not use every step.
Class: Metabolism > Lipid metabolism

Reactions
Malonyl-CoA + Acyl-carrier protein => Malonyl-[acyl-carrier protein]. Malonyl-CoA + Acyl-carrier protein <=> CoA + Malonyl-[acyl-carrier protein] (R01626, EC 2.3.1.39). Catalysed by [acyl-carrier-protein] S-malonyltransferase: fabD (HSISS4_00311).
Apo-[acyl-carrier protein] => Acyl-carrier protein. CoA + Apo-[acyl-carrier protein] <=> Adenosine 3',5'-bisphosphate + Acyl-carrier protein (R01625, EC 2.7.8.7). Catalysed by holo-[acyl-carrier protein] synthase: acpS (HSISS4_01634).

Other genes on the map
acpP1 (HSISS4_00021): Acyl carrier protein [K02078]
acpP (HSISS4_00309): Acyl carrier protein [K02078]
